Model Exported from COBRA Toolbox (Lishijiagg/GEMs-butyrate): Lipopolysaccharide biosynthesis
Organism: Bacteroides fragilis 638R
30 reactions and 15 genes.

1. 3-deoxy-D-manno-octulosonic-acid 8-phosphate synthease, reversible, EC 2.5.1.55
   D-Arabinose 5-phosphate + Water + Phosphoenolpyruvate <=> 3-Deoxy-D-manno-octulosonate 8-phosphate + hydrogenphosphate  (cytoplasm)
   Genes: 862962.26.peg.1018

2. 3-deoxy-manno-octulosonate-8-phosphatase, EC 3.1.3.45
   Water + 3-Deoxy-D-manno-octulosonate 8-phosphate => 3-Deoxy-D-manno-2-octulosonate + hydrogenphosphate  (cytoplasm)
   Genes: 862962.26.peg.3249

3. 3-deoxy-manno-octulosonate cytidylyltransferase, EC 2.7.7.38
   CTP + 3-Deoxy-D-manno-2-octulosonate => CMP-3-deoxy-D-manno-octulosonate + Diphosphate  (cytoplasm)
   Genes: 862962.26.peg.3921 or 862962.26.peg.2382

4. 3-deoxy-D-manno-octulosonic acid transferase, EC 2.4.99.13
   CMP-3-deoxy-D-manno-octulosonate + KDO-lipid IV(A) <=> CMP + proton + KDO(2)-lipid IV(A)  (cytoplasm)

5. Endotoxin Synthesis (lauroyl transferase), EC 2.3.1.-
   Dodecanoyl-ACP (n-C12:0ACP) + KDO(2)-lipid IV(A) => acyl carrier protein + KDO(2)-lipid IV(A) with laurate  (cytoplasm)
   Genes: 862962.26.peg.3847

6. Endotoxin Synthesis (myristoyl transferase), EC 2.3.1.-
   KDO(2)-lipid IV(A) with laurate + Myristoyl-ACP (n-C14:0ACP) => acyl carrier protein + KDO(2)-lipid (A)  (cytoplasm)

7. heptosyltransferase I (LPS core synthesis), EC 2.4.1.-
   ADP-L-glycero-D-manno-heptose + KDO(2)-lipid (A) => ADP + proton + heptosyl-kdo2-lipidA  (cytoplasm)

8. heptosyltransferase II (LPS core synthesis), EC 2.4.1.-
   ADP-L-glycero-D-manno-heptose + heptosyl-kdo2-lipidA => ADP + proton + heptosyl-heptosyl-kdo2-lipidA  (cytoplasm)

9. LPS heptose kinase I (LPS core synthesis), EC 2.7.1.166
   ATP + heptosyl-heptosyl-kdo2-lipidA => ADP + proton + phospho-heptosyl-heptosyl-kdo2-lipidA  (cytoplasm)

10. heptosyltransferase III (LPS core synthesis), EC 2.4.1.-
   ADP-L-glycero-D-manno-heptose + phospho-heptosyl-heptosyl-kdo2-lipidA => ADP + proton + heptosyl-phospho-heptosyl-heptosyl-kdo2-lipidA  (cytoplasm)

11. LPS heptose kinase II (LPS core synthesis), EC 2.7.1.167
   ATP + heptosyl-phospho-heptosyl-heptosyl-kdo2-lipidA => ADP + proton + phospho-heptosyl-phospho-heptosyl-heptosyl-kdo2-lipidA  (cytoplasm)

12. 3-deoxy-D-manno-octulosonic acid transferase III (LPS core biosynthesis), EC 2.4.99.12
   CMP-3-deoxy-D-manno-octulosonate + phospho-heptosyl-phospho-heptosyl-heptosyl-kdo2-lipidA => CMP + proton + kdo-phospho-heptosyl-phospho-heptosyl-heptosyl-kdo2-lipidA  (cytoplasm)

13. rhamnosyltransferase I (LPS core biosynthesis), EC 2.4.1.-
   dTDP-L-rhamnose + kdo-phospho-heptosyl-phospho-heptosyl-heptosyl-kdo2-lipidA => dTDP + proton + inner core oligosaccharide lipid A (E coli)  (cytoplasm)

14. glucosyltransferase I (LPS core synthesis), EC 2.4.1.-
   inner core oligosaccharide lipid A (E coli) + UDPglucose => glucosyl-inner core oligosaccharide lipid A + proton + UDP  (cytoplasm)

15. galactosyltransferase I (LPS core synthesis), EC 2.4.1.-
   glucosyl-inner core oligosaccharide lipid A + UDPglucose => galactosyl-glucosyl-inner core oligosaccharide lipid A + proton + UDP  (cytoplasm)

16. glucosyltransferase II (LPS core synthesis), EC 2.4.1.-
   galactosyl-glucosyl-inner core oligosaccharide lipid A + UDPglucose => glucosyl-galactosyl-glucosyl-inner core oligosaccharide lipid A + proton + UDP  (cytoplasm)

17. glucosyltransferase III (LPS core synthesis), EC 2.4.1.-
   glucosyl-galactosyl-glucosyl-inner core oligosaccharide lipid A + UDPglucose => glucosyl-glucosyl-galactosyl-glucosyl-inner core oligosaccharide lipid A + proton + UDP  (cytoplasm)

18. heptosyltransferase IV (LPS core synthesis), EC 2.4.1.56
   ADP-L-glycero-D-manno-heptose + glucosyl-glucosyl-galactosyl-glucosyl-inner core oligosaccharide lipid A => ADP + core oligosaccharide lipid A + proton  (cytoplasm)

19. 3-deoxy-D-manno-octulosonic acid transferase, EC 2.4.99.12
   CMP-3-deoxy-D-manno-octulosonate + 2,3,23-Tetrakis(beta-hydroxymyristoyl)-D-glucosaminyl-1,6-beta-D-glucosamine 1,4-bisphosphate => CMP + proton + KDO-lipid IV(A)  (cytoplasm)

20. sedoheptulose 7-phosphate isomerase (reversible), EC 5.3.1.-
   Sedoheptulose 7-phosphate <=> D-Glycero-D-manno-heptose 7-phosphate  (cytoplasm)
   Genes: 862962.26.peg.1456

21. D-glycero-D-manno-heptose 7-phosphate kinase, EC 2.7.1.167, 2.7.7.70
   ATP + D-Glycero-D-manno-heptose 7-phosphate => ADP + D-Glycero-D-manno-heptose 1,7-bisphosphate + proton  (cytoplasm)

22. D-glycero-D-manno-heptose 1,7-bisphosphate phosphatase, EC 3.1.3.82, 3.1.3.83
   D-Glycero-D-manno-heptose 1,7-bisphosphate + Water => D-Glycero-D-manno-heptose 1-phosphate + hydrogenphosphate  (cytoplasm)

23. D-glycero-D-manno-hepose 1-phosphate adenyltransferase, EC 2.7.1.167, 2.7.7.70
   ATP + D-Glycero-D-manno-heptose 1-phosphate + proton => ADP-D-glycero-D-manno-heptose + Diphosphate  (cytoplasm)

24. ADP-D-glycero-D-manno-heptose epimerase, EC 5.1.3.20
   ADP-D-glycero-D-manno-heptose => ADP-L-glycero-D-manno-heptose  (cytoplasm)
   Genes: 862962.26.peg.1454

25. dTDP-4-dehydrorhamnose reductase, reversible, EC 1.1.1.133
   dTDP-4-dehydro-6-deoxy-L-mannose(2-) + proton + Nicotinamide adenine dinucleotide phosphate - reduced <=> dTDP-L-rhamnose + Nicotinamide adenine dinucleotide phosphate  (cytoplasm)
   Genes: 862962.26.peg.1901 or 862962.26.peg.2353 or 862962.26.peg.3909 or 862962.26.peg.1326

26. UDP-3-O-acetylglucosamine deacetylase, EC 3.5.1.108
   Water + UDP-3-O-(3-hydroxytetradecanoyl)-N-acetylglucosamine => Acetate + UDP-3-O-(3-hydroxytetradecanoyl)-D-glucosamine  (cytoplasm)

27. UDP-3-O-(3-hydroxymyristoyl)glucosamine acyltransferase, EC 2.3.1.191
   (R)-3-Hydroxytetradecanoyl-[acyl-carrier protein] + UDP-3-O-(3-hydroxytetradecanoyl)-D-glucosamine => acyl carrier protein + proton + UDP-2,3-bis(3-hydroxytetradecanoyl)glucosamine  (cytoplasm)
   Genes: 862962.26.peg.907

28. Lipid A disaccaride synthase, EC 2.4.1.182
   2,3-Bis(3-hydroxytetradecanoyl)-beta-D-glucosaminyl 1-phosphate + UDP-2,3-bis(3-hydroxytetradecanoyl)glucosamine => proton + Lipid A Disaccharide + UDP  (cytoplasm)
   Genes: 862962.26.peg.3416 or 862962.26.peg.769

29. Tetraacyldisaccharide 4kinase, EC 2.7.1.130
   ATP + Lipid A Disaccharide => ADP + proton + 2,3,23-Tetrakis(beta-hydroxymyristoyl)-D-glucosaminyl-1,6-beta-D-glucosamine 1,4-bisphosphate  (cytoplasm)
   Genes: 862962.26.peg.3428

30. UDP-sugar hydrolase, EC 3.6.1.45
   Water + UDP-2,3-bis(3-hydroxytetradecanoyl)glucosamine => 2 proton + 2,3-Bis(3-hydroxytetradecanoyl)-beta-D-glucosaminyl 1-phosphate + UMP  (cytoplasm)